One subsystem of B3R18 (sirno/niche_expansion_data), a genome-scale metabolic model of an organism or community that the file does not name: 4 reactions and 4 genes.
The model file names no subsystems; reactions are grouped by the subsystem or pathway that their identifiers have in BiGG, VMH, KEGG or MetaCyc, so a group may be only a fragment of its pathway.

1. FMN reductase  NADPH dependent
   FMN + H+ + NADPH → NADP+ + Flavin mononucleotide reduced  (cytosol)

2. Menaquinol oxidase  71 protons
   2 H+ [cytosol] + 0.5 O2 [cytosol] + Menaquinol 7 [cytosol] → H2O [cytosol] + 2 H+ [extracellular space] + Menaquinone 7 [cytosol]
   Genes: SEED_fig_6666666_289155_peg_3218

3. NADH dehydrogenase  Menaquinone 7  no proton
   H+ + NADH + Menaquinone 7 → NAD+ + Menaquinol 7  (cytosol)
   Genes: SEED_fig_6666666_289155_peg_3654 or SEED_fig_6666666_289155_peg_395

4. Menauinol oxidase  72 protons
   4 H+ [cytosol] + 0.5 O2 [cytosol] + Menaquinol 7 [cytosol] → H2O [cytosol] + 4 H+ [extracellular space] + Menaquinone 7 [cytosol]
   Genes: SEED_fig_6666666_289155_peg_305

Subsystem: Membrane bioenergetics